One subsystem of AGORA 1.03 Bacteroides pyogenes DSM20611, a genome-scale metabolic model of Bacteroides pyogenes DSM20611: 105 reactions and 34 genes.

- meso-2,6-Diaminoheptanedioate [extracellular space] + proton [extracellular space] ⇌ meso-2,6-Diaminoheptanedioate [cytosol] + proton [cytosol]. meso-2,6-Diaminoheptanedioate transport via proton symport, reversible, no gene assigned.
- 2-Demethylmenaquinone 8 [extracellular space] + ATP [cytosol] + Water [cytosol] → 2-Demethylmenaquinone 8 [cytosol] + ADP [cytosol] + proton [cytosol] + hydrogenphosphate [cytosol]. 2-Demethylmenaquinone 8 uptake via ABC transporter, no gene assigned.
- 2-Oxobutanoate [extracellular space] + proton [extracellular space] ⇌ 2-Oxobutanoate [cytosol] + proton [cytosol]. 2-Oxobutanoate transport via proton symport, reversible, no gene assigned.
- 4-Aminobenzoate [extracellular space] + proton [extracellular space] → 4-Aminobenzoate [cytosol] + proton [cytosol]. 4-aminobenzoic acid transport via proton symport, no gene assigned.
- 4-hydroxybenzoate [extracellular space] + proton [extracellular space] ⇌ 4-hydroxybenzoate [cytosol] + proton [cytosol]. 4-Hydroxybenzoate transport via proton symport, no gene assigned.
- acetaldehyde [extracellular space] ⇌ acetaldehyde [cytosol]. Acetaldehyde Reversible Transport, no gene assigned.
- acetate [extracellular space] + proton [extracellular space] ⇌ acetate [cytosol] + proton [cytosol]. Acetate Reversible Transport via Proton Symport, no gene assigned.
- Adenine [extracellular space] + proton [extracellular space] ⇌ Adenine [cytosol] + proton [cytosol]. adenine transport in via proton symport, reversible, no gene assigned.
- Adenosine [extracellular space] + proton [extracellular space] ⇌ Adenosine [cytosol] + proton [cytosol]. Adenosine Transport Cnt3, encoded by g.207059.CDS.1662.
- Adenosylcobalamin [extracellular space] + ATP [cytosol] + Water [cytosol] → Adenosylcobalamin [cytosol] + ADP [cytosol] + proton [cytosol] + hydrogenphosphate [cytosol]. Adenosylcobalamin transport via ABC system, encoded by g.207059.CDS.1372 and g.207059.CDS.1109 and unknown gene.
- AMP [extracellular space] + proton [extracellular space] → AMP [cytosol] + proton [cytosol]. AMP transport in via proton symport, irreversible, no gene assigned.
- L-argininium(1+) [extracellular space] + proton [extracellular space] → L-argininium(1+) [cytosol] + proton [cytosol]. L arginine transport in via proton symport, no gene assigned.
- L-asparagine [extracellular space] + proton [extracellular space] ⇌ L-asparagine [cytosol] + proton [cytosol]. L-asparagine reversible transport via proton symport, no gene assigned.
- L-aspartate(1-) [extracellular space] + proton [extracellular space] ⇌ L-aspartate(1-) [cytosol] + proton [cytosol]. L-aspartate reversible transport via proton symport, no gene assigned.
- calcium(2+) [extracellular space] + proton [cytosol] → calcium(2+) [cytosol] + proton [extracellular space]. Calcium transport via proton antiport, irreversible, encoded by unknown gene.
- ATP [cytosol] + Cob(I)alamin [extracellular space] + Water [cytosol] → ADP [cytosol] + Cob(I)alamin [cytosol] + proton [cytosol] + hydrogenphosphate [cytosol]. Cob(1)alamin transport via ABC system (EC 3.6.3.33), encoded by g.207059.CDS.1372 and unknown gene and g.207059.CDS.1109 and unknown gene.
- ATP [cytosol] + Cob(II)alamin [extracellular space] + Water [cytosol] → ADP [cytosol] + Cob(II)alamin [cytosol] + proton [cytosol] + hydrogenphosphate [cytosol]. Cob(II)alamin transport via ABC system, encoded by g.207059.CDS.1109 and unknown gene and g.207059.CDS.1372.
- ATP [cytosol] + Cadmium [cytosol] + Water [cytosol] → ADP [cytosol] + Cadmium [extracellular space] + proton [cytosol] + hydrogenphosphate [cytosol]. cadmium transport out via ABC system (EC 3.6.3.3, 3.6.3.46), encoded by g.207059.CDS.1102.
- Cadmium [cytosol] + proton [extracellular space] + potassium [extracellular space] ⇌ Cadmium [extracellular space] + proton [cytosol] + potassium [cytosol]. cadmium transport out via antiport, reversible, encoded by g.207059.CDS.154.
- potassium [extracellular space] ⇌ potassium [cytosol]. potassium transport via uniport reversible (facilitated diffusion), encoded by g.207059.CDS.549 or g.207059.CDS.385.
- proton [extracellular space] + potassium [cytosol] → proton [cytosol] + potassium [extracellular space]. potassium proton antiporter irreversible, encoded by g.207059.CDS.2591 or g.207059.CDS.2036.
- proton [extracellular space] + potassium [extracellular space] + Zinc [cytosol] ⇌ proton [cytosol] + potassium [cytosol] + Zinc [extracellular space]. Zinc transport out via antiport, encoded by g.207059.CDS.154.
- ATP [cytosol] + Water [cytosol] + Zinc [extracellular space] → ADP [cytosol] + proton [cytosol] + hydrogenphosphate [cytosol] + Zinc [cytosol]. zinc transport via ABC system (EC 3.6.3.5), encoded by g.207059.CDS.1487 and g.207059.CDS.565 and g.207059.CDS.296.
- L-cysteinylglycine [extracellular space] + 2 proton [extracellular space] → L-cysteinylglycine [cytosol] + 2 proton [cytosol]. Cys-Gly Transport in via Proton Symport, no gene assigned.
- chorismate [extracellular space] + proton [extracellular space] ⇌ chorismate [cytosol] + proton [cytosol]. chorismate transport in/out via proton symport, no gene assigned.
- carbon dioxide [extracellular space] ⇌ carbon dioxide [cytosol]. CO2 Transporter via Diffusion, encoded by unknown gene.
- chromate [cytosol] + proton [extracellular space] ⇌ chromate [extracellular space] + proton [cytosol]. chromate transport out via proton antiport, encoded by g.207059.CDS.2076 or g.207059.CDS.2042.
- cytosine [extracellular space] + proton [extracellular space] → cytosine [cytosol] + proton [cytosol]. cytosine transport in via proton symport, no gene assigned.
- Cytidine [extracellular space] + proton [extracellular space] ⇌ Cytidine [cytosol] + proton [cytosol]. Cytidine Transport in via Proton Symport, Reversible, encoded by g.207059.CDS.1662.
- 2-deoxyadenosine [extracellular space] + proton [extracellular space] ⇌ 2-deoxyadenosine [cytosol] + proton [cytosol]. deoxyadenosine transport in via proton symport reversible, encoded by unknown gene and g.207059.CDS.1662.
- Deoxycytidine [extracellular space] + proton [extracellular space] ⇌ Deoxycytidine [cytosol] + proton [cytosol]. deoxycytidine transport in via proton symport reversible, encoded by g.207059.CDS.1662.
- Deoxyguanosine [extracellular space] + proton [extracellular space] → Deoxyguanosine [cytosol] + proton [cytosol]. deoxyguanosine transport in via proton symport, encoded by g.207059.CDS.1662.
- Deoxyinosine [extracellular space] + proton [extracellular space] → Deoxyinosine [cytosol] + proton [cytosol]. deoxyinosine transport in via proton symport, encoded by g.207059.CDS.1662.
- Deoxyuridine [extracellular space] + proton [extracellular space] → Deoxyuridine [cytosol] + proton [cytosol]. deoxyuridine transport in via proton symport, encoded by g.207059.CDS.1662.
- proton [extracellular space] + (R)-lactate [extracellular space] ⇌ proton [cytosol] + (R)-lactate [cytosol]. D-Lactate Transport via Proton Symport, no gene assigned.
- ATP [cytosol] + Fe2+ [extracellular space] + Water [cytosol] → ADP [cytosol] + Fe2+ [cytosol] + proton [cytosol] + hydrogenphosphate [cytosol]. iron (II) transport via ABC system, encoded by g.207059.CDS.149.
- 2 Fe2+ + proton + Nicotinamide adenine dinucleotide ⇌ 2 Fe3+ + Nicotinamide adenine dinucleotide - reduced in the cytosol. Fe2 NAD oxidoreductase, encoded by g.207059.CDS.134.
- ATP [cytosol] + Fe3+ [extracellular space] + Water [cytosol] → ADP [cytosol] + Fe3+ [cytosol] + proton [cytosol] + hydrogenphosphate [cytosol]. iron (III) transport via ABC system (EC 3.6.3.30), encoded by unknown gene.
- ATP [cytosol] + 2 Citrate [extracellular space] + Fe3+ [extracellular space] + Water [cytosol] → ADP [cytosol] + 2 Citrate [cytosol] + Fe3+ [cytosol] + proton [cytosol] + hydrogenphosphate [cytosol]. iron (III) dicitrate transport via ABC system, encoded by g.207059.CDS.625.
- ATP [cytosol] + Folate [extracellular space] + Water [cytosol] → ADP [cytosol] + Folate [cytosol] + proton [cytosol] + hydrogenphosphate [cytosol]. Folate transport via ECF transporter, no gene assigned.
- Formate [extracellular space] + proton [extracellular space] ⇌ Formate [cytosol] + proton [cytosol]. formate transport in via proton symport, no gene assigned.
- galactitol [extracellular space] + Phosphoenolpyruvate [cytosol] → Galactitol 1-phosphate [cytosol] + pyruvate [cytosol]. Galactitol transport via PEP:Pyr PTS, encoded by unknown gene and g.207059.CDS.969 and unknown genes.
- glycolaldehyde [extracellular space] ⇌ glycolaldehyde [cytosol]. Glycoaldehydye reversible transport, no gene assigned.
- ATP [cytosol] + D-glucose [extracellular space] + Water [cytosol] → ADP [cytosol] + D-glucose [cytosol] + proton [cytosol] + hydrogenphosphate [cytosol]. D-glucose transport via ABC system (EC 3.6.3.17), no gene assigned.
- L-glutamine [extracellular space] + proton [extracellular space] ⇌ L-glutamine [cytosol] + proton [cytosol]. L-glutamine reversible transport via proton symport, no gene assigned.
- Glycerol [cytosol] ⇌ Glycerol [extracellular space]. Glycerol Transport via Channel, encoded by g.207059.CDS.2202.
- Guanosine [extracellular space] + proton [extracellular space] ⇌ Guanosine [cytosol] + proton [cytosol]. Guanosine Transport in via Proton Symport Reversible, encoded by g.207059.CDS.1662.
- Oxidized glutathione [extracellular space] → Oxidized glutathione [cytosol]. oxidized glutathione irreversible uniport, encoded by unknown gene.
- Guanine [extracellular space] ⇌ Guanine [cytosol]. Transport of Guanine, no gene assigned.
- Guanine [extracellular space] + proton [extracellular space] → Guanine [cytosol] + proton [cytosol]. guanine transport in via proton symport, no gene assigned.
- Water [extracellular space] ⇌ Water [cytosol]. H2O Transport via Diffusion, encoded by unknown gene.
- Hydrogen [cytosol] ⇌ Hydrogen [extracellular space]. hydrogen transport, no gene assigned.
- ATP [cytosol] + Water [cytosol] + Protoheme [extracellular space] → ADP [cytosol] + proton [cytosol] + Protoheme [cytosol] + hydrogenphosphate [cytosol]. Heme transport via ABC system (EC 3.6.3.41), encoded by unknown gene.
- ATP [cytosol] + Water [cytosol] + Hg2+ [cytosol] → ADP [cytosol] + proton [cytosol] + Hg2+ [extracellular space] + hydrogenphosphate [cytosol]. Mercury (Hg+2) ABC transporter, encoded by g.207059.CDS.1102.
- Hypoxanthine [extracellular space] → Hypoxanthine [cytosol]. Hypoxanthine transport irreversible, encoded by g.207059.CDS.1969.
- proton [extracellular space] + Inosine [extracellular space] ⇌ proton [cytosol] + Inosine [cytosol]. Inosine Transport in via Proton Symport, Reversible, encoded by g.207059.CDS.1662.
- proton [extracellular space] + Isobutyrate, 2-Methylpropanoate [extracellular space] ⇌ proton [cytosol] + Isobutyrate, 2-Methylpropanoate [cytosol]. Isobutyrate transport via proton symport, no gene assigned.
- ATP [cytosol] + Water [cytosol] + Lactose [extracellular space] → ADP [cytosol] + proton [cytosol] + Lactose [cytosol] + hydrogenphosphate [cytosol]. lactose transport via ABC system (import), no gene assigned.
- proton [extracellular space] + L-lysinium(1+) [cytosol] ⇌ proton [cytosol] + L-lysinium(1+) [extracellular space]. L-lysine transport out via proton antiport reversible, encoded by g.207059.CDS.2709.
- ATP [cytosol] + Water [cytosol] + Maltose [extracellular space] → ADP [cytosol] + proton [cytosol] + Maltose [cytosol] + hydrogenphosphate [cytosol]. maltose transport via ABC system (EC 3.6.3.19), no gene assigned.
- ATP [cytosol] + Water [cytosol] + D-Mannose [extracellular space] → ADP [cytosol] + proton [cytosol] + D-Mannose [cytosol] + hydrogenphosphate [cytosol]. mannose transport via ABC transporter, no gene assigned.
- L-Methionine Sulfoxide + Reduced thioredoxin ⇌ Water + L-methionine + Oxidized thioredoxin in the cytosol. L-methionine-S-oxide reductase, reversible, encoded by g.207059.CDS.1590.
- proton [extracellular space] + L-methionine [extracellular space] ⇌ proton [cytosol] + L-methionine [cytosol]. L-methionine reversible transport via proton symport, no gene assigned.
- Menaquinone 8 [cytosol] ⇌ Menaquinone 8 [extracellular space]. Menaquinone Secretion/ Uptake (Menaquinone 8), no gene assigned.
- proton [extracellular space] + Mn2+ [extracellular space] → proton [cytosol] + Mn2+ [cytosol]. manganese transport in via proton symport, encoded by g.207059.CDS.1923.
- proton [cytosol] + Nicotinate [cytosol] ⇌ proton [extracellular space] + Nicotinate [extracellular space]. Nicotinic acid transport by proton symport reversible, no gene assigned.
- proton [extracellular space] + Sodium [cytosol] ⇌ proton [cytosol] + Sodium [extracellular space]. Sodium Proton Antiporter (H:Na Is 1:1), encoded by g.207059.CDS.1721 or g.207059.CDS.2159 or (g.207059.CDS.2159 and unknown gene).
- proton [cytosol] + Nicotinamide [cytosol] ⇌ proton [extracellular space] + Nicotinamide [extracellular space]. Nicotinamide transport by proton symport reversible, no gene assigned.
- Ammonium [extracellular space] ⇌ Ammonium [cytosol]. Transport of Ammonium ion, no gene assigned.
- O2 [extracellular space] ⇌ O2 [cytosol]. O2 Transport (Diffusion), encoded by unknown gene.
- octadecenoate (n-C18:1) [extracellular space] ⇌ octadecenoate (n-C18:1) [cytosol]. Fatty Acid Transport via Diffusion, no gene assigned.
- proton [extracellular space] + Ornithine [extracellular space] ⇌ proton [cytosol] + Ornithine [cytosol]. orntithine reversible transport in via proton symport, no gene assigned.
- ATP [cytosol] + Water [cytosol] + Lead [cytosol] → ADP [cytosol] + proton [cytosol] + Lead [extracellular space] + hydrogenphosphate [cytosol]. Lead (Pb+2) ABC transporter, encoded by g.207059.CDS.1102.
- proton [extracellular space] + L-phenylalanine [extracellular space] ⇌ proton [cytosol] + L-phenylalanine [cytosol]. L-phenylalanine reversible transport via proton symport, no gene assigned.
- ATP [cytosol] + Water [cytosol] + hydrogenphosphate [extracellular space] → ADP [cytosol] + proton [cytosol] + 2 hydrogenphosphate [cytosol]. phosphate transport via ABC system (EC 3.6.3.27), no gene assigned.
- proton [extracellular space] + hydrogenphosphate [extracellular space] ⇌ proton [cytosol] + hydrogenphosphate [cytosol]. Transport of Orthophosphate, encoded by g.207059.CDS.1120.
- 3 Sodium [extracellular space] + hydrogenphosphate [extracellular space] → 3 Sodium [cytosol] + hydrogenphosphate [cytosol]. PIt7ir, encoded by g.207059.CDS.2637.
- proton [cytosol] + propionate [cytosol] ⇌ proton [extracellular space] + propionate [extracellular space]. Propionate transport via proton symport reversible, no gene assigned.
- proton [cytosol] + Diphosphate [cytosol] → proton [extracellular space] + Diphosphate [extracellular space]. Diphosphate export via proton symport, encoded by g.207059.CDS.1120.
- proton [extracellular space] + L-proline [extracellular space] ⇌ proton [cytosol] + L-proline [cytosol]. L-Proline Reversible Transport via Proton Symport, no gene assigned.
- ATP [cytosol] + Water [cytosol] + Pyridoxamine [extracellular space] → ADP [cytosol] + proton [cytosol] + hydrogenphosphate [cytosol] + Pyridoxamine [cytosol]. Pyridoxamine transport via ECF transporter, no gene assigned.
- ATP [cytosol] + Water [cytosol] + Pyridoxine [extracellular space] → ADP [cytosol] + proton [cytosol] + hydrogenphosphate [cytosol] + Pyridoxine [cytosol]. Pyridoxine transport via ECF transporter, no gene assigned.
- ATP [cytosol] + Water [cytosol] + Pyridoxal [extracellular space] → ADP [cytosol] + proton [cytosol] + hydrogenphosphate [cytosol] + Pyridoxal [cytosol]. Pyridoxal transport via ECF transporter, no gene assigned.
- ATP [cytosol] + Water [cytosol] + Ubiquinone-8 [extracellular space] → ADP [cytosol] + proton [cytosol] + hydrogenphosphate [cytosol] + Ubiquinone-8 [cytosol]. Ubiquinone-8 uptake via ABC transporter, no gene assigned.
- proton [extracellular space] + L-serine [extracellular space] ⇌ proton [cytosol] + L-serine [cytosol]. L-serine reversible transport via proton symport, no gene assigned.
- ATP [cytosol] + Water [cytosol] + Siroheme [extracellular space] → ADP [cytosol] + proton [cytosol] + hydrogenphosphate [cytosol] + Siroheme [cytosol]. Siroheme transport via ABC system, no gene assigned.
- proton [extracellular space] + sulfate [extracellular space] ⇌ proton [cytosol] + sulfate [cytosol]. sulfate transport in via proton symport, encoded by g.207059.CDS.1752.
- ATP [cytosol] + Water [cytosol] + Spermidine [extracellular space] → ADP [cytosol] + proton [cytosol] + hydrogenphosphate [cytosol] + Spermidine [cytosol]. spermidine transport via ABC system (EC 3.6.3.31), encoded by unknown gene.
- proton [extracellular space] + Succinate [extracellular space] ⇌ proton [cytosol] + Succinate [cytosol]. succinate transport via proton symport, no gene assigned.
- proton [extracellular space] + Thymidine [extracellular space] ⇌ proton [cytosol] + Thymidine [cytosol]. Thymidine Transport in via Proton Symport Reversible, encoded by g.207059.CDS.1662.
- ATP [cytosol] + Water [cytosol] + Thiamin [extracellular space] → ADP [cytosol] + proton [cytosol] + hydrogenphosphate [cytosol] + Thiamin [cytosol]. thiamine transport via ABC system, encoded by unknown gene.
- proton [extracellular space] + L-threonine [extracellular space] ⇌ proton [cytosol] + L-threonine [cytosol]. L-threonine reversible transport via proton symport, no gene assigned.
- proton [extracellular space] + L-tryptophan [extracellular space] ⇌ proton [cytosol] + L-tryptophan [cytosol]. L-tryptophan reversible transport via proton symport, encoded by unknown gene.
- proton [extracellular space] + uracil [extracellular space] → proton [cytosol] + uracil [cytosol]. uracil transport in via proton symport, encoded by g.207059.CDS.451.
- proton [extracellular space] + Uridine [extracellular space] ⇌ proton [cytosol] + Uridine [cytosol]. Uridine Transport in via Proton Symport Reversible, encoded by g.207059.CDS.1662.
- proton [extracellular space] + L-valine [extracellular space] ⇌ proton [cytosol] + L-valine [cytosol]. L-valine reversible transport via proton symport, no gene assigned.
- proton [extracellular space] + Xanthine [extracellular space] → proton [cytosol] + Xanthine [cytosol]. xanthine transport in via proton symport, encoded by g.207059.CDS.248.
- aldehydo-D-xylose [extracellular space] ⇌ aldehydo-D-xylose [cytosol]. D-Xylose Reversible Transport, encoded by unknown gene and g.207059.CDS.2193.
- Chloride [extracellular space] ⇌ Chloride [cytosol]. Major Facilitator(MFS) TCDB:2.A.1.14.6, encoded by g.207059.CDS.1959.
- Co2+ [cytosol] ⇌ Co2+ [extracellular space]. cobalt transport in/out via permease (no H+), encoded by g.207059.CDS.60.
- ATP [cytosol] + Co2+ [extracellular space] + Water [cytosol] → ADP [cytosol] + Co2+ [cytosol] + proton [cytosol] + hydrogenphosphate [cytosol]. Cobalt transport via ABC system, no gene assigned.
- ATP [cytosol] + Cu2+ [extracellular space] + Water [cytosol] → ADP [cytosol] + Cu2+ [cytosol] + proton [cytosol] + hydrogenphosphate [cytosol]. Copper transport via ABC system (EC 3.6.3.4), encoded by g.207059.CDS.1102.
- ATP [cytosol] + Cu2+ [cytosol] + Water [cytosol] → ADP [cytosol] + Cu2+ [extracellular space] + proton [cytosol] + hydrogenphosphate [cytosol]. Copper export via ATPase (EC 3.6.3, 3.6.3.4), encoded by g.207059.CDS.1102.
- ATP [cytosol] + Water [cytosol] + magnesium [extracellular space] → ADP [cytosol] + proton [cytosol] + magnesium [cytosol] + hydrogenphosphate [cytosol]. magnesium transport via ABC system (EC 3.6.3.2), encoded by unknown gene.
- magnesium [cytosol] ⇌ magnesium [extracellular space]. magnesium transport in/out via permease (no H+), encoded by g.207059.CDS.1195 or g.207059.CDS.60.

Subsystem: Transport, extracellular